Dialister invisus DSM 15470 (cgj-tang/MAMBO_MCMC_run): TETRAHYDROBIOPTERIN METABOLISM
Organism: Dialister invisus DSM 15470
4 reactions and 2 genes.
The model file names no subsystems; reactions are grouped by the subsystem or pathway that their identifiers have in BiGG, VMH, KEGG or MetaCyc, so a group may be only a fragment of its pathway.

1. GTP 7,8-8,9-dihydrolase Folate biosynthesis EC:3.5.4.16
   GTP + H2O → Formamidopyrimidine nucleoside triphosphate  (cytosol)
   Genes: g.2571.peg.626

2. NADPH:6,7-dihydropteridine oxidoreductase Folate biosynthesis EC:1.5.1.34
   6,7-dihydrobiopterin + H+ + NADPH → NADP+ + 5,6,7,8-tetrahydrobiopterin  (cytosol)
   Genes: g.2571.peg.487

3. 2-Amino-4-hydroxy-6-(erythro-1,2,3-trihydroxypropyl) dihydropteridine triphosphate 7,8-8,9-dihydrolase Folate biosynthesis EC:3.5.4.16
   7,8-dihydroneopterin 3'-triphosphate(4-) + H2O → 2,5-Diamino-6-(5-triphosphoryl-3,4-trihydroxy-2-oxopentyl)- amino-4-oxopyrimidine  (cytosol)
   Genes: g.2571.peg.626

4. GTP 7,8-8,9-dihydrolase Folate biosynthesis EC:3.5.4.16
   2,5-Diaminopyrimidine nucleoside triphosphate → 2,5-Diamino-6-(5-triphosphoryl-3,4-trihydroxy-2-oxopentyl)- amino-4-oxopyrimidine  (cytosol)
   Genes: g.2571.peg.626

Genes: g.2571.peg.626, g.2571.peg.487